A KEGG organism pathway
Organism: Clostridium sp. OS1-26 (Prokaryotes > Bacteria > Clostridia > Clostridium)
Genes are placed on KEGG's reference pathway by orthology. The organism may not use every step.
Only part of this genome's gene assignments is listed here.

Interactions and regulation (reference wiring, genes placed by orthology)
Key: -> activation, -| inhibition, => induced expression, =| repressed expression, --- binding, -+- dissociation, ..> indirect effect, -/- lost interaction, ... state change.
Orthophosphate is linked to RCG18_28680 [phoR] (relation type not given)
RCG18_04805 [mcp]/RCG18_09555 [mcp]/RCG18_10800 [mcp] -> RCG18_01785 [cheY] (phosphorylation)

Genes
RCG18_11265: acetyl-CoA C-acetyltransferase [K00626; EC 2.3.1.9]
RCG18_12615: acetyl-CoA C-acetyltransferase [K00626; EC 2.3.1.9]
atoD (RCG18_12605): acetate CoA-transferase subunit alpha [K01034; EC 2.8.3.8, 2.8.3.9]
glsA (RCG18_02930): glutaminase [K01425; EC 3.5.1.2]
kdpA (RCG18_03930): potassium-transporting ATPase potassium-binding subunit [K01546]
citF (RCG18_05830): citrate lyase subunit alpha / citrate CoA-transferase [K01643; EC 2.8.3.10]
citD (RCG18_05840): citrate lyase subunit gamma (acyl carrier protein) [K01646]
wecB (RCG18_08185): UDP-N-acetylglucosamine 2-epimerase (non-hydrolysing) [K01791; EC 5.1.3.14]
citC (RCG18_05825): [citrate (pro-3S)-lyase] ligase [K01910; EC 6.2.1.22]
dnaA (RCG18_07190): chromosomal replication initiator protein [K02313]
RCG18_01435: flagellin [K02406]
hag (RCG18_01710): flagellin Hag [K02406]
rpoN (RCG18_08650): RNA polymerase sigma-54 factor [K03092]
dltA (RCG18_09405): D-alanine--poly(phosphoribitol) ligase subunit 1 [K03367; EC 6.1.1.13]
RCG18_04805: methyl-accepting chemotaxis protein [K03406]
RCG18_09555: methyl-accepting chemotaxis protein [K03406]
RCG18_10800: methyl-accepting chemotaxis protein [K03406]
RCG18_01785: response regulator [K03413]
csrA (RCG18_01740): carbon storage regulator [K03563]
citX (RCG18_05815): holo-ACP synthase [K05964; EC 2.7.7.61]
citG (RCG18_10635): triphosphoribosyl-dephospho-CoA synthase [K05966; EC 2.4.2.52]
RCG18_28680: ATP-binding protein [K07636; EC 2.7.13.3]
spo0A (RCG18_00585): two-component system, response regulator, stage 0 sporulation protein A [K07699]
RCG18_16270: GHKL domain-containing protein [K07706; EC 2.7.13.3]

Name of this pathway: Two-component system - Clostridium sp. OS1-26
KEGG pathway cloo02020
Class: Environmental Information Processing > Signal transduction
